One subsystem of . (ModelSEED/MicrobiomeNotebooks), a genome-scale metabolic model of Clostridium sporogenes ATCC 15579: 16 reactions and 21 genes.
The model file names no subsystems; reactions are grouped by the subsystem or pathway that their identifiers have in BiGG, VMH, KEGG or MetaCyc, so a group may be only a fragment of its pathway.

1. ATP:oxaloacetate carboxy-lyase (transphosphorylating;phosphoenolpyruvate-forming), EC 4.1.1.49
   ATP + Oxaloacetate → ADP + CO2 + Phosphoenolpyruvate  (cytosol)
   Genes: IBJDOL_06130

2. ATP:pyruvate 2-O-phosphotransferase, EC 2.7.1.40
   ADP + Phosphoenolpyruvate + H+ → ATP + Pyruvate  (cytosol)
   Genes: IBJDOL_17465

3. (S)-Lactate:NAD+ oxidoreductase, EC 1.1.1.27
   NAD + L-Lactate ⇌ NADH + Pyruvate + H+  (cytosol)
   Genes: IBJDOL_08155

4. pyruvate:ferredoxin 2-oxidoreductase (CoA-acetylating), EC 1.2.7.-, 1.2.7.1
   CoA + Pyruvate + 2 Oxidizedferredoxin → CO2 + Acetyl-CoA + H+ + 2 Reducedferredoxin  (cytosol)
   Genes: IBJDOL_17740 or IBJDOL_17745 or IBJDOL_17750

5. pyruvate:thiamin diphosphate acetaldehydetransferase (decarboxylating), EC 1.2.4.1, 2.2.1.6, 4.1.1.1
   Pyruvate + TPP + H+ → 2-Hydroxyethyl-ThPP + CO2  (cytosol)

6. 2-phospho-D-glycerate hydro-lyase (phosphoenolpyruvate-forming), EC 4.2.1.11
   2-Phospho-D-glycerate ⇌ H2O + Phosphoenolpyruvate  (cytosol)
   Genes: IBJDOL_01290

7. D-Glyceraldehyde-3-phosphate:NAD+ oxidoreductase(phosphorylating), EC 1.2.1.12, 1.2.1.59
   NAD + Phosphate + Glyceraldehyde3-phosphate ⇌ NADH + H+ + 1,3-Bisphospho-D-glycerate  (cytosol)
   Genes: IBJDOL_01270 or IBJDOL_05895

8. ATP:3-phospho-D-glycerate 1-phosphotransferase, EC 2.7.2.3
   ATP + 3-Phosphoglycerate ⇌ ADP + 1,3-Bisphospho-D-glycerate  (cytosol)
   Genes: IBJDOL_01275

9. D-glyceraldehyde-3-phosphate aldose-ketose-isomerase, EC 5.3.1.1
   Glyceraldehyde3-phosphate ⇌ Glycerone-phosphate  (cytosol)
   Genes: IBJDOL_01280

10. 2-Phospho-D-glycerate 2,3-phosphomutase, EC 5.4.2.1, 5.4.2.11, 5.4.2.12
   2-Phospho-D-glycerate ⇌ 3-Phosphoglycerate  (cytosol)
   Genes: IBJDOL_01285

11. Ethanol:NAD+ oxidoreductase, EC 1.1.1.1, 1.1.1.71
   NAD + Ethanol ⇌ NADH + H+ + Acetaldehyde  (cytosol)
   Genes: IBJDOL_01910 or IBJDOL_07765 or IBJDOL_10910

12. Acetaldehyde:NAD+ oxidoreductase, EC 1.2.1.3, 1.2.1.5
   H2O + NAD + Acetaldehyde → NADH + Acetate + 2 H+  (cytosol)
   Genes: IBJDOL_05915

13. alpha-D-Glucose 1-phosphate 1,6-phosphomutase, EC 5.4.2.2, 5.4.2.5
   Glucose-1-phosphate ⇌ D-glucose-6-phosphate  (cytosol)
   Genes: IBJDOL_15930 or IBJDOL_18910

14. D-glyceraldehyde 3-phosphate:NADP+ oxidoreductase, EC 1.2.1.9
   H2O + NADP + Glyceraldehyde3-phosphate → NADPH + 2 H+ + 3-Phosphoglycerate  (cytosol)
   Genes: IBJDOL_06675

15. ATP:alpha-D-glucose 6-phosphotransferase, EC 2.7.1.1, 2.7.1.2
   ATP + ALPHA-D-GLUCOSE ⇌ ADP + H+ + 6-O-phosphonato-alpha-D-glucopyranose  (cytosol)
   Genes: IBJDOL_05680 or IBJDOL_08630

16. phosphoglucose mutase, EC 5.4.2.2
   Glucose-1-phosphate ⇌ 6-O-phosphonato-alpha-D-glucopyranose  (cytosol)
   Genes: IBJDOL_15930 or IBJDOL_18910

Genes: IBJDOL_06130, IBJDOL_17465, IBJDOL_01270, IBJDOL_05895, IBJDOL_05915, IBJDOL_08155, IBJDOL_01280, IBJDOL_01275, IBJDOL_01285, IBJDOL_01910, IBJDOL_07765, IBJDOL_10910, IBJDOL_01290, IBJDOL_15930, IBJDOL_18910, IBJDOL_06675, IBJDOL_17740, IBJDOL_17745, IBJDOL_17750, IBJDOL_05680, IBJDOL_08630

Subsystem: Glycolysis / Gluconeogenesis